phospholipid biosynthesis CL(16:0/16:1(9Z)/14:0/16:1(9Z))

Organism: Pseudomonas aeruginosa PAO1
Source: PAMDB

Proteins:
Glycerol-3-phosphate acyltransferase (plsB, PA3673); Phosphatidylserine decarboxylase proenzyme (psd, PA4957)

Metabolites:
Coenzyme A; Phosphate; Dihydroxyacetone phosphate; L-Serine; Carbon dioxide; Water; NADP; NADPH; Pyrophosphate; Hydrogen Ion; PE(16:0/14:0); Cytidine triphosphate; Cytidine monophosphate; PG(16:1(9Z)/16:1(9Z)); PS(16:0/14:0); Glycerol 3-phosphate; PGP(16:1(9Z)/16:1(9Z)); Stearoyl-CoA; Ethanolamine